Purine catabolism in Streptomyces coelicolor A3(2)
Subsystem of scoGEM, a genome-scale metabolic model of Streptomyces coelicolor A3(2). It holds 2 reactions and 2 genes.
The model file names no subsystems; reactions are grouped by the subsystem or pathway that their identifiers have in BiGG, VMH, KEGG or MetaCyc, so a group may be only a fragment of its pathway.

- 5-Hydroxyisourate + H2O → H+ + 5-Hydroxy-2-oxo-4-ureido-2,5-dihydro-1H-imidazole-5-carboxylate in the cytoplasm. 5-hydroxyisourate amidohydrolase (EC 3.5.2.17), encoded by SC2G5.31. Rhea 23739; KEGG R06601; MetaNetX MNXR100652.
- H+ + 5-Hydroxy-2-oxo-4-ureido-2,5-dihydro-1H-imidazole-5-carboxylate → Allantoin + CO2 in the cytoplasm. 5-hydroxy-2-oxo-4-ureido-2,5-dihydro-1H-imidazole-5-carboxylate carboxy-lyase [(S)-allantoin-forming] (EC 4.1.1.97), encoded by SC2G5.30. Rhea 26304; KEGG R06604; MetaNetX MNXR110386, MNXR96142.